1316413.3 (emmamglass/PATHGENN): Folate biosynthesis
Organism: Streptococcus salivarius
14 reactions and 11 genes.
The model file names no subsystems; reactions are grouped by the subsystem or pathway that their identifiers have in BiGG, VMH, KEGG or MetaCyc, so a group may be only a fragment of its pathway.
Identifiers like ssah:HSISS4_01077 are KEGG genes, often of other species, which seem to stand in for this genome's matching genes.

reaction | equation | compartment | EC | gene rule | PMID
7-carboxy-7-carbaguanine:ammonia ligase (ADP-forming) | 2-amino-4-oxo-4,7-dihydro-3H-pyrrolo[2,3-d]pyrimidine-5-carboxylate + ATP + NH3 => 7-Cyano-7-deazaguanine + H2O + ADP + Phosphate + H+ | cytosol | 6.3.4.20 | ssah:HSISS4_01077 | -
Aminodeoxychorismate Synthase | L-Glutamine + Chorismate <=> ADC + L-Glutamate | cytosol | 2.6.1.85 | stj:SALIVA_1250 or ssah:HSISS4_01106 | -
7,8-dihydrofolate synthetase | Dihydropteroate + ATP + L-Glutamate => Dihydrofolate + ADP + Phosphate + H+ | cytosol | 6.3.2.12, 6.3.2.17 | ssah:HSISS4_01442 or ssah:HSISS4_00326 | -
Aminodeoxychorismate Lyase | ADC => ABEE + Pyruvate + H+ | cytosol | 4.1.3.38 | stj:SALIVA_1250 or ssah:HSISS4_01106 | -
(2-amino-4-hydroxy-7,8-dihydropteridin-6-yl)methyl-diphosphate:4-aminobenzoate 2-amino-4-hydroxydihydropteridine-6-methenyltransferase | ABEE + 2-Amino-4-hydroxy-6-hydroxymethyl-7-8-dihydropteridinediphosphate => PPi + Dihydropteroate | cytosol | 2.5.1.15 | stj:SALIVA_1590 | -
2-Amino-4-hydroxy-6-hydroxymethyl-7,8-dihydropteridine:4- | ABEE + 6-hydroxymethyl dihydropterin <=> H2O + Dihydropteroate | cytosol | 2.5.1.15 | stj:SALIVA_1590 | -
Dihydroneopterin Aldolase | Dihydroneopterin <=> Glycolaldehyde + 6-hydroxymethyl dihydropterin | cytosol | 4.1.2.25 | stj:SALIVA_1588 | -
2-amino-4-hydroxy-6-hydroxymethyldihydropteridine diphosphokinase | 6-hydroxymethyl dihydropterin + ATP <=> AMP + 2-Amino-4-hydroxy-6-hydroxymethyl-7-8-dihydropteridinediphosphate + 2 H+ | cytosol | 2.7.6.3 | stj:SALIVA_1587 | -
Gtp 8,9-Hydrolase | H2O + GTP => Formamidopyrimidine nucleoside triphosphate + H+ | cytosol | 3.5.4.16 | fva:FV113G1_34140 or ssr:SALIVB_1634 | -
Formamidopyrimidine Nucleoside Triphosphate Amidohydrolase | H2O + Formamidopyrimidine nucleoside triphosphate <=> 2,5-Diaminopyrimidine nucleoside triphosphate + Formate + H+ | cytosol | 3.5.4.16 | fva:FV113G1_34140 or ssr:SALIVB_1634 | -
2,5-Diaminopyrimidine Nucleoside Triphosphate Mutase | 2,5-Diaminopyrimidine nucleoside triphosphate <=> 2,5-Diamino-6-(5'-triphosphoryl-3',4'-trihydroxy-2'-oxopentyl)- amino-4-oxopyrimidine | cytosol | 3.5.4.16 | fva:FV113G1_34140 or ssr:SALIVB_1634 | -
2-Amino-4-Hydroxy-6-(Erythro-1,2,3-Trihydroxypropyl) Dihydropteridine Triphosphate Hydrolase | 2,5-Diamino-6-(5'-triphosphoryl-3',4'-trihydroxy-2'-oxopentyl)- amino-4-oxopyrimidine => H2O + 7,8-Dihydroneopterin 3'-triphosphate | cytosol | 3.5.4.16 | fva:FV113G1_34140 or ssr:SALIVB_1634 | -
2-Amino-4-Hydroxy-6-(Erythro-1,2,3-Trihydroxypropyl) Dihydropteridine Triphosphate Lyase | 7,8-Dihydroneopterin 3'-triphosphate <=> Triphosphate + 6-Pyruvoyltetrahydropterin | cytosol | 4.2.3.12 | ssah:HSISS4_01076 | -
7,8-Dihydroneopterin 3'-Triphosphate Acetaldehyde-Lyase (6-Carboxy-5,6,7,8-Tetrahydropterin And Triphosphate-Forming) | H2O + 7,8-Dihydroneopterin 3'-triphosphate <=> 2-amino-4-oxo-3,4,5,6,7,8-hexahydropteridine-6-carboxylate + H+ + Acetaldehyde + Triphosphate | cytosol | 4.1.2.50 | ssah:HSISS4_01076 | -

Genes: stj:SALIVA_1587, ssah:HSISS4_01442, ssah:HSISS4_00326, ssah:HSISS4_01076, ssah:HSISS4_01077, stj:SALIVA_1250, ssah:HSISS4_01106, stj:SALIVA_1588, fva:FV113G1_34140, ssr:SALIVB_1634, stj:SALIVA_1590